One subsystem of Path2Models BMID000000141400, a genome-scale metabolic model of Lawsonia intracellularis (strain PHE/MN1-00): 3 reactions and 7 genes.
The model assigns no subsystems; reactions are grouped by the KEGG pathway of their KEGG reaction, so a group may be only a fragment of its pathway. Arrows are two-way because the pipeline did not curate directions.

reaction | equation | compartment | EC | gene rule | PMID
D-Ribulose-5-phosphate 3-epimerase | D-xylulose 5-phosphate(2-) ⇌ D-ribulose 5-phosphate(2-) | intracellular | 5.1.3.1 | LI0218 or MetaCyc_GH6E_227_MONOMER | -
UTP:alpha-D-glucose-1-phosphate uridylyltransferase | H(+) + diphosphate(3-) + UDP-D-glucose(2-) ⇌ H(+) + UTP (3-) + alpha-D-glucose 1-phosphate(2-) | intracellular | 2.7.7.9 | LI0193 or MetaCyc_GH6E_201_MONOMER | -
UDP-glucose:NAD+ 6-oxidoreductase | H2O + UDP-D-glucose(2-) + 2 NAD(+) ⇌ 3 H(+) + 2 NADH(2-) + UDP-alpha-D-glucuronate(3-) | intracellular | 1.1.1.22 | LI0730 or MetaCyc_GH6E_1248_MONOMER or MetaCyc_GH6E_756_MONOMER | -

Subsystem: Pentose and glucuronate interconversions